257309.4 (emmamglass/PATHGENN): Fructose and mannose metabolism
Organism: Corynebacterium diphtheriae NCTC 13129
10 reactions and 15 genes.
The model file names no subsystems; reactions are grouped by the subsystem or pathway that their identifiers have in BiGG, VMH, KEGG or MetaCyc, so a group may be only a fragment of its pathway.
The model names genes by KEGG entries, such as dat:HRM2_08670. These are probably homologs, not this organism's own genes.

1. Protein-N(pai)-phosphohistidine:sugar N(pai)-phosphotransferase, EC 2.7.1.69
   D-Mannitol + Protein N-pros-phosphohistidine <-> Protein histidine + 1-O-phosphonato-D-mannitol  (cytosol)
   Genes: dat:HRM2_08670

2. Protein-N(pai)-phosphohistidine:sugar N(pai)-phosphotransferase, EC 2.7.1.69
   D-Fructose + Protein N-pros-phosphohistidine <-> D-fructose-1-phosphate + Protein histidine  (cytosol)
   Genes: csx:CSING_08085 or cdip:ERS451417_01456 or nca:Noca_3184 or ccj:UL81_06950

3. Fructose-1-Phosphate Kinase, EC 2.7.1.56
   ATP + D-fructose-1-phosphate <-> ADP + H+ + D-fructose-1,6-bisphosphate  (cytosol)
   Genes: cdi:DIP1430

4. D-Fructose 1-phosphate D-glyceraldehyde-3-phosphate-lyase, EC 4.1.2.13
   D-fructose-1-phosphate <-> D-Glyceraldehyde + Glycerone-phosphate  (cytosol)
   Genes: cdi:DIP2094

5. D-Allose-6-Phosphate Aldose-Ketose-Isomerase, EC 5.3.1.-
   D-Allose 6-phosphate <-> Allulose 6-phosphate  (cytosol)
   Genes: cdi:DIP1796

6. D-Mannose 6-phosphate 1,6-phosphomutase, EC 5.4.2.8
   D-Mannose1-phosphate <-> D-mannose-6-phosphate  (cytosol)
   Genes: cdi:DIP0687 or cdi:DIP0274

7. D-mannose-6-phosphate aldose-ketose-isomerase, EC 5.3.1.8
   D-mannose-6-phosphate <-> 6-O-phosphonato-beta-D-fructofuranose  (cytosol)
   Genes: cdi:DIP0689 or ace:Acel_0467

8. Diphosphate:Beta-D-Fructose-6-Phosphate 1-Phosphotransferase, EC 2.7.1.90
   PPi + 6-O-phosphonato-beta-D-fructofuranose <-> 1,6-di-O-phosphonato-beta-D-fructofuranose + Phosphate + H+  (cytosol)
   Genes: cdi:DIP1088

9. Mannose-1-Phosphate Guanylyltransferase, EC 2.7.7.13
   GTP + D-Mannose1-phosphate -> PPi + GDP-mannose  (cytosol)
   Genes: cdi:DIP0682

10. beta-D-Fructan fructohydrolase, EC 3.2.1.80
   Levan + H2O <-> D-Fructose  (cytosol)
   Genes: marf:CJ739_2575

Genes: dat:HRM2_08670, cdi:DIP0689, ace:Acel_0467, cdi:DIP1088, cdi:DIP1796, csx:CSING_08085, cdip:ERS451417_01456, nca:Noca_3184, ccj:UL81_06950, cdi:DIP1430, cdi:DIP0687, cdi:DIP0274, cdi:DIP0682, cdi:DIP2094, marf:CJ739_2575